P3_C10 (Mvgnu/glyclact): Sulfur metabolism
Organism: an organism or community that the file does not name
3 reactions and 1 gene.
The model file names no subsystems; reactions are grouped by the subsystem or pathway that their identifiers have in BiGG, VMH, KEGG or MetaCyc, so a group may be only a fragment of its pathway.

1. Adenosine 5'-phosphosulfate reductase;, EC 1.8.4.10
   Adenosine 5'-phosphosulfate + Reduced thioredoxin -> AMP + 2 H+ + Sulfite + Oxidized thioredoxin  (cytosol)
   Genes: DEICAJGL_05661

2. Thiosulfate Reductase, EC 2.8.1.3
   Oxidized glutathione + Hydrogen sulfide + Sulfite -> 2 Reduced glutathione + Thiosulfate  (cytosol)

3. FMNH2 dependent monooxygenase  pentanesulfonate
   Reduced FMN + O2 + Pentanesulfonate -> FMN C17H19N4O9P + H2O + H+ + Pentanal + Sulfite  (cytosol)